One subsystem of AGORA2 Acinetobacter baumannii Naval 13, a genome-scale metabolic model of Acinetobacter baumannii Naval 13, version 2.01: 131 reactions and 26 genes (part 1 of 2).

- 10-methyl-trans-undec-2-enoyl-ACP + proton + Nicotinamide adenine dinucleotide - reduced => 10-methyl-undecanoyl-ACP + Nicotinamide adenine dinucleotide in the cytosol. 10-methyl-trans-undec-2-enoyl-ACPNAD+ oxidoreductase (A-specific) (EC 1.3.1.9), encoded by ACINNAV13_RS17360.
- 10-methyl-undecanoyl-ACP + proton + Malonyl-[acyl-carrier protein] => 12-methyl-3-oxo-tridecanoyl-ACP + acyl carrier protein + Carbon dioxide in the cytosol. 10-methyl-undecanoyl-ACPmalonyl-[acyl-carrier-protein] C-acyltransferase (decarboxylating) (EC 2.3.1.41), encoded by unknown gene and ACINNAV13_RS20330.
- 12-methyl-3-oxo-tridecanoyl-ACP + proton + Nicotinamide adenine dinucleotide phosphate - reduced <=> 12-methyl-3-hydroxy-tridecanoyl-ACP + Nicotinamide adenine dinucleotide phosphate in the cytosol. 12-methyl-3-oxo-tridecanoyl-ACPNADP+ oxidoreductase (EC 1.1.1.100), encoded by ACINNAV13_RS10080 or ACINNAV13_RS23175 or ACINNAV13_RS07920 or ACINNAV13_RS23240 or ACINNAV13_RS14265.
- acyl carrier protein + Carbon dioxide + Water + Myristoyl-ACP (n-C14:0ACP) + 2 Nicotinamide adenine dinucleotide phosphate => Dodecanoyl-ACP (n-C12:0ACP) + 3 proton + Malonyl-[acyl-carrier protein] + 2 Nicotinamide adenine dinucleotide phosphate - reduced in the cytosol. Fatty-acyl-ACP synthase (n-C14:0ACP), reversed, no gene assigned.
- Dodecanoyl-ACP (n-C12:0ACP) + proton + Malonyl-[acyl-carrier protein] => 3-Oxotetradecanoyl-[acyl-carrier protein] + acyl carrier protein + Carbon dioxide in the cytosol. 3-oxoacyl-[acyl-carrier-protein] synthase (n-C14:0) (EC 2.3.1.41), encoded by (unknown gene and ACINNAV13_RS20330) or (ACINNAV13_RS17995 or ACINNAV13_RS10285).
- 3-Oxotetradecanoyl-[acyl-carrier protein] + proton + Nicotinamide adenine dinucleotide phosphate - reduced <=> (R)-3-Hydroxytetradecanoyl-[acyl-carrier protein] + Nicotinamide adenine dinucleotide phosphate in the cytosol. 3-oxoacyl-[acyl-carrier-protein] reductase (n-C14:0) (EC 1.1.1.100), encoded by ACINNAV13_RS10080 or ACINNAV13_RS23175 or ACINNAV13_RS07920 or ACINNAV13_RS23240 or ACINNAV13_RS14265.
- (R)-3-Hydroxytetradecanoyl-[acyl-carrier protein] => Water + trans-Tetradec-2-enoyl-[acyl-carrier protein] in the cytosol. 3-hydroxyacyl-[acyl-carrier-protein] dehydratase (n-C14:0) (EC 4.2.1.59), no gene assigned.
- proton + Nicotinamide adenine dinucleotide - reduced + trans-Tetradec-2-enoyl-[acyl-carrier protein] => Myristoyl-ACP (n-C14:0ACP) + Nicotinamide adenine dinucleotide in the cytosol. enoyl-[acyl-carrier-protein] reductase (NADH) (n-C14:0) (EC 1.3.1.9), encoded by ACINNAV13_RS17360.
- proton + Malonyl-[acyl-carrier protein] + Myristoyl-ACP (n-C14:0ACP) => 3-Oxohexadecanoyl-[acyl-carrier protein] + acyl carrier protein + Carbon dioxide in the cytosol. 3-oxoacyl-[acyl-carrier-protein] synthase (n-C16:0) (EC 2.3.1.41), encoded by (ACINNAV13_RS20330 and unknown gene) or (ACINNAV13_RS10285 or ACINNAV13_RS17995).
- 3-Oxohexadecanoyl-[acyl-carrier protein] + proton + Nicotinamide adenine dinucleotide phosphate - reduced <=> R-3-hydroxypalmitoyl-[acyl-carrier protein] + Nicotinamide adenine dinucleotide phosphate in the cytosol. 3-oxoacyl-[acyl-carrier-protein] reductase (n-C16:0) (EC 1.1.1.100), encoded by ACINNAV13_RS23240 or ACINNAV13_RS07920 or ACINNAV13_RS23175 or ACINNAV13_RS10080 or ACINNAV13_RS14265.
- proton + Malonyl-[acyl-carrier protein] + Octanoyl-ACP (n-C8:0ACP) => 3-Oxodecanoyl-[acyl-carrier protein] + acyl carrier protein + Carbon dioxide in the cytosol. 3-oxoacyl-[acyl-carrier-protein] synthase (n-C10:0) (EC 2.3.1.41), encoded by (ACINNAV13_RS20330 and unknown gene) or (ACINNAV13_RS17995 or ACINNAV13_RS10285).
- 3-Oxodecanoyl-[acyl-carrier protein] + proton + Nicotinamide adenine dinucleotide phosphate - reduced <=> (R)-3-Hydroxydecanoyl-[acyl-carrier protein] + Nicotinamide adenine dinucleotide phosphate in the cytosol. 3-oxoacyl-[acyl-carrier-protein] reductase (n-C10:0) (EC 1.1.1.100), encoded by ACINNAV13_RS14265 or ACINNAV13_RS23175 or ACINNAV13_RS10080 or ACINNAV13_RS23240 or ACINNAV13_RS07920.
- (R)-3-Hydroxydecanoyl-[acyl-carrier protein] => Water + trans-Dec-2-enoyl-[acyl-carrier protein] in the cytosol. 3-hydroxyacyl-[acyl-carrier-protein] dehydratase (n-C10:0) (EC 4.2.1.59), no gene assigned.
- proton + Nicotinamide adenine dinucleotide - reduced + trans-Dec-2-enoyl-[acyl-carrier protein] => Decanoyl-ACP (n-C10:0ACP) + Nicotinamide adenine dinucleotide in the cytosol. enoyl-[acyl-carrier-protein] reductase (NADH) (n-C10:0) (EC 1.3.1.9), encoded by ACINNAV13_RS17360.
- Decanoyl-ACP (n-C10:0ACP) + proton + Malonyl-[acyl-carrier protein] => 3-Oxododecanoyl-[acyl-carrier protein] + acyl carrier protein + Carbon dioxide in the cytosol. 3-oxoacyl-[acyl-carrier-protein] synthase (n-C12:0) (EC 2.3.1.41), encoded by (ACINNAV13_RS20330 and unknown gene) or (ACINNAV13_RS17995 or ACINNAV13_RS10285).
- 3-Oxododecanoyl-[acyl-carrier protein] + proton + Nicotinamide adenine dinucleotide phosphate - reduced <=> (R)-3-Hydroxydodecanoyl-[acyl-carrier protein] + Nicotinamide adenine dinucleotide phosphate in the cytosol. 3-oxoacyl-[acyl-carrier-protein] reductase (n-C12:0) (EC 1.1.1.100), encoded by ACINNAV13_RS14265 or ACINNAV13_RS23175 or ACINNAV13_RS10080 or ACINNAV13_RS07920 or ACINNAV13_RS23240.
- (R)-3-Hydroxydodecanoyl-[acyl-carrier protein] => Water + trans-Dodec-2-enoyl-[acyl-carrier protein] in the cytosol. 3-hydroxyacyl-[acyl-carrier-protein] dehydratase (n-C12:0) (EC 4.2.1.59), no gene assigned.
- proton + Nicotinamide adenine dinucleotide - reduced + trans-Dodec-2-enoyl-[acyl-carrier protein] => Dodecanoyl-ACP (n-C12:0ACP) + Nicotinamide adenine dinucleotide in the cytosol. enoyl-[acyl-carrier-protein] reductase (NADH) (n-C12:0) (EC 1.3.1.9), encoded by ACINNAV13_RS17360.
- 10-methyl-dodecanoyl-ACP + proton + Malonyl-[acyl-carrier protein] => 12-methyl-3-oxo-tetra-decanoyl-ACP + acyl carrier protein + Carbon dioxide in the cytosol. 10-methyl-dodecanoyl-ACPmalonyl-[acyl-carrier-protein] C-acyltransferase (decarboxylating) (EC 2.3.1.41), encoded by unknown gene and ACINNAV13_RS20330.
- 12-methyl-3-oxo-tetra-decanoyl-ACP + proton + Nicotinamide adenine dinucleotide phosphate - reduced <=> 12-methyl-3-hydroxy-tetra-decanoyl-ACP + Nicotinamide adenine dinucleotide phosphate in the cytosol. 12-methyl-3-oxo-tetra-decanoyl-ACPNADP+ oxidoreductase (EC 1.1.1.100), encoded by ACINNAV13_RS14265 or ACINNAV13_RS23240 or ACINNAV13_RS07920 or ACINNAV13_RS10080 or ACINNAV13_RS23175.
- 12-methyl-3-hydroxy-tetra-decanoyl-ACP => 12-methyl-trans-tetra-dec-2-enoyl-ACP + Water in the cytosol. 12-methyl-3-hydroxy-tetra-decanoyl-ACP hydro-lyase (EC 4.2.1.59), no gene assigned.
- 12-methyl-trans-tetra-dec-2-enoyl-ACP + proton + Nicotinamide adenine dinucleotide - reduced => 12-methyl-tetra-decanoyl-ACP + Nicotinamide adenine dinucleotide in the cytosol. 12-methyl-trans-tetra-dec-2-enoyl-ACPNAD+ oxidoreductase (A-specific) (EC 1.3.1.9), encoded by ACINNAV13_RS17360.
- 12-methyl-tetra-decanoyl-ACP + proton + Malonyl-[acyl-carrier protein] => 14-methyl-3-oxo-hexa-decanoyl-ACP + acyl carrier protein + Carbon dioxide in the cytosol. 12-methyl-tetra-decanoyl-ACPmalonyl-[acyl-carrier-protein] C-acyltransferase (decarboxylating) (EC 2.3.1.41), encoded by ACINNAV13_RS20330 and unknown gene.
- 14-methyl-3-oxo-hexa-decanoyl-ACP + proton + Nicotinamide adenine dinucleotide phosphate - reduced <=> 14-methyl-3-hydroxy-hexa-decanoyl-ACP + Nicotinamide adenine dinucleotide phosphate in the cytosol. 14-methyl-3-oxo-hexa-decanoyl-ACPNADP+ oxidoreductase (EC 1.1.1.100), encoded by ACINNAV13_RS07920 or ACINNAV13_RS23240 or ACINNAV13_RS23175 or ACINNAV13_RS10080 or ACINNAV13_RS14265.
- 14-methyl-3-hydroxy-hexa-decanoyl-ACP => 14-methyl-trans-hexa-dec-2-enoyl-ACP + Water in the cytosol. 14-methyl-3-hydroxy-hexa-decanoyl-ACP hydro-lyase (EC 4.2.1.59), no gene assigned.
- 14-methyl-trans-hexa-dec-2-enoyl-ACP + proton + Nicotinamide adenine dinucleotide - reduced => 14-methyl-hexa-decanoyl-ACP + Nicotinamide adenine dinucleotide in the cytosol. 14-methyl-trans-hexa-dec-2-enoyl-ACPNAD+ oxidoreductase (A-specific) (EC 1.3.1.9), encoded by ACINNAV13_RS17360.
- 11-methyl-dodecanoyl-ACP + proton + Malonyl-[acyl-carrier protein] => 13-methyl-3-oxo-tetra-decanoyl-ACP + acyl carrier protein + Carbon dioxide in the cytosol. 11-methyl-dodecanoyl-ACPmalonyl-[acyl-carrier-protein] C-acyltransferase (decarboxylating) (EC 2.3.1.41), encoded by ACINNAV13_RS20330 and unknown gene.
- 13-methyl-3-oxo-tetra-decanoyl-ACP + proton + Nicotinamide adenine dinucleotide phosphate - reduced <=> 13-methyl-3-hydroxy-tetra-decanoyl-ACP + Nicotinamide adenine dinucleotide phosphate in the cytosol. 13-methyl-3-oxo-tetra-decanoyl-ACPNADP+ oxidoreductase (EC 1.1.1.100), encoded by ACINNAV13_RS10080 or ACINNAV13_RS23175 or ACINNAV13_RS07920 or ACINNAV13_RS23240 or ACINNAV13_RS14265.
- 13-methyl-3-hydroxy-tetra-decanoyl-ACP => 13-methyl-trans-tetra-dec-2-enoyl-ACP + Water in the cytosol. 13-methyl-3-hydroxy-tetra-decanoyl-ACP hydro-lyase (EC 4.2.1.59), no gene assigned.
- 13-methyl-trans-tetra-dec-2-enoyl-ACP + proton + Nicotinamide adenine dinucleotide - reduced => 13-methyl-tetra-decanoyl-ACP + Nicotinamide adenine dinucleotide in the cytosol. 13-methyl-trans-tetra-dec-2-enoyl-ACPNAD+ oxidoreductase (A-specific) (EC 1.3.1.9), encoded by ACINNAV13_RS17360.
- 13-methyl-tetra-decanoyl-ACP + proton + Malonyl-[acyl-carrier protein] => 15-methyl-3-oxo-hexa-decanoyl-ACP + acyl carrier protein + Carbon dioxide in the cytosol. 13-methyl-tetra-decanoyl-ACPmalonyl-[acyl-carrier-protein] C-acyltransferase (decarboxylating) (EC 2.3.1.41), encoded by ACINNAV13_RS20330 and unknown gene.
- 15-methyl-3-oxo-hexa-decanoyl-ACP + proton + Nicotinamide adenine dinucleotide phosphate - reduced <=> 15-methyl-3-hydroxy-hexa-decanoyl-ACP + Nicotinamide adenine dinucleotide phosphate in the cytosol. 15-methyl-3-oxo-hexa-decanoyl-ACPNADP+ oxidoreductase (EC 1.1.1.100), encoded by ACINNAV13_RS14265 or ACINNAV13_RS07920 or ACINNAV13_RS23240 or ACINNAV13_RS10080 or ACINNAV13_RS23175.
- 15-methyl-3-hydroxy-hexa-decanoyl-ACP => 15-methyl-trans-hexa-dec-2-enoyl-ACP + Water in the cytosol. 15-methyl-3-hydroxy-hexa-decanoyl-ACP hydro-lyase (EC 4.2.1.59), no gene assigned.
- 15-methyl-trans-hexa-dec-2-enoyl-ACP + proton + Nicotinamide adenine dinucleotide - reduced => 15-methyl-hexa-decanoyl-ACP + Nicotinamide adenine dinucleotide in the cytosol. 15-methyl-trans-hexa-dec-2-enoyl-ACPNAD+ oxidoreductase (A-specific) (EC 1.3.1.9), encoded by ACINNAV13_RS17360.
- 12-methyl-tridecanoyl-ACP + proton + Malonyl-[acyl-carrier protein] => 14-methyl-3-oxo-pentadecanoyl-ACP + acyl carrier protein + Carbon dioxide in the cytosol. 12-methyl-tridecanoyl-ACPmalonyl-[acyl-carrier-protein] C-acyltransferase (decarboxylating) (EC 2.3.1.41), encoded by ACINNAV13_RS20330 and unknown gene.
- 14-methyl-3-oxo-pentadecanoyl-ACP + proton + Nicotinamide adenine dinucleotide phosphate - reduced <=> 14-methyl-3-hydroxy-pentadecanoyl-ACP + Nicotinamide adenine dinucleotide phosphate in the cytosol. 14-methyl-3-oxo-pentadecanoyl-ACPNADP+ oxidoreductase (EC 1.1.1.100), encoded by ACINNAV13_RS10080 or ACINNAV13_RS23175 or ACINNAV13_RS07920 or ACINNAV13_RS23240 or ACINNAV13_RS14265.
- proton + Malonyl-[acyl-carrier protein] + Palmitoyl-ACP (n-C16:0ACP) => 3-Oxooctadecanoyl-[acyl-carrier protein] + acyl carrier protein + Carbon dioxide in the cytosol. 3-oxoacyl-[acyl-carrier-protein] synthase (n-C18:0) (EC 2.3.1.41), encoded by ACINNAV13_RS20330 and unknown gene.
- 3-Oxooctadecanoyl-[acyl-carrier protein] + proton + Nicotinamide adenine dinucleotide phosphate - reduced <=> (R)-3-Hydroxyoctadecanoyl-[acyl-carrier protein] + Nicotinamide adenine dinucleotide phosphate in the cytosol. 3-oxoacyl-[acyl-carrier-protein] reductase (n-C18:0) (EC 1.1.1.100), encoded by ACINNAV13_RS10080 or ACINNAV13_RS23175 or ACINNAV13_RS23240 or ACINNAV13_RS07920 or ACINNAV13_RS14265.
- (R)-3-Hydroxyoctadecanoyl-[acyl-carrier protein] => Water + trans-octadec-2-enoyl-[acyl-carrier protein] in the cytosol. 3-hydroxyacyl-[acyl-carrier-protein] dehydratase (n-C18:0) (EC 4.2.1.59), no gene assigned.
- proton + Nicotinamide adenine dinucleotide - reduced + trans-octadec-2-enoyl-[acyl-carrier protein] => Nicotinamide adenine dinucleotide + Octadecanoyl-ACP (n-C18:0ACP) in the cytosol. enoyl-[acyl-carrier-protein] reductase (NADH) (n-C18:0) (EC 1.3.1.9), encoded by ACINNAV13_RS17360.
- 2-methylpropionyl-ACP,isobutyryl-ACP + proton + Malonyl-[acyl-carrier protein] => 4-methyl-3-oxo-pentanoyl-ACP + acyl carrier protein + Carbon dioxide in the cytosol. 2-methylpropionyl-ACPmalonyl-[acyl-carrier-protein] C-acyltransferase (decarboxylating) (EC 2.3.1.41), encoded by ACINNAV13_RS20330 and unknown gene.
- 4-methyl-3-oxo-pentanoyl-ACP + proton + Nicotinamide adenine dinucleotide phosphate - reduced <=> 4-methyl-3-hydroxy-pentanoyl-ACP + Nicotinamide adenine dinucleotide phosphate in the cytosol. 4-methyl-3-oxo-pentanoyl-ACPNADP+ oxidoreductase (EC 1.1.1.100), encoded by ACINNAV13_RS14265 or ACINNAV13_RS23175 or ACINNAV13_RS10080 or ACINNAV13_RS23240 or ACINNAV13_RS07920.
- 3-methylbutanoyl-ACP,isovaleryl-ACP + proton + Malonyl-[acyl-carrier protein] => 5-methyl-3-oxo-hexanoyl-ACP + acyl carrier protein + Carbon dioxide in the cytosol. 3-methylbutanoyl-ACPmalonyl-[acyl-carrier-protein] C-acyltransferase (decarboxylating) (EC 2.3.1.41), encoded by ACINNAV13_RS20330 and unknown gene.
- 5-methyl-3-oxo-hexanoyl-ACP + proton + Nicotinamide adenine dinucleotide phosphate - reduced <=> 5-methyl-3-hydroxy-hexanoyl-ACP + Nicotinamide adenine dinucleotide phosphate in the cytosol. 5-methyl-3-oxo-hexanoyl-ACPNADP+ oxidoreductase (EC 1.1.1.100), encoded by ACINNAV13_RS10080 or ACINNAV13_RS23175 or ACINNAV13_RS07920 or ACINNAV13_RS23240 or ACINNAV13_RS14265.
- 5-methyl-3-hydroxy-hexanoyl-ACP => 5-methyl-trans-hex-2-enoyl-ACP + Water in the cytosol. 5-methyl-3-hydroxy-hexanoyl-ACP hydro-lyase (EC 4.2.1.59), no gene assigned.
- 5-methyl-trans-hex-2-enoyl-ACP + proton + Nicotinamide adenine dinucleotide - reduced => 5-methyl-hexanoyl-ACP + Nicotinamide adenine dinucleotide in the cytosol. 5-methyl-trans-hex-2-enoyl-ACPNAD+ oxidoreductase (A-specific) (EC 1.3.1.9), encoded by ACINNAV13_RS17360.
- 5-methyl-hexanoyl-ACP + proton + Malonyl-[acyl-carrier protein] => 7-methyl-3-oxo-octanoyl-ACP + acyl carrier protein + Carbon dioxide in the cytosol. 5-methyl-hexanoyl-ACPmalonyl-[acyl-carrier-protein] C-acyltransferase (decarboxylating) (EC 2.3.1.41), encoded by ACINNAV13_RS20330 and unknown gene.
- 7-methyl-3-oxo-octanoyl-ACP + proton + Nicotinamide adenine dinucleotide phosphate - reduced <=> 7-methyl-3-hydroxy-octanoyl-ACP + Nicotinamide adenine dinucleotide phosphate in the cytosol. 7-methyl-3-oxo-octanoyl-ACPNADP+ oxidoreductase (EC 1.1.1.100), encoded by ACINNAV13_RS07920 or ACINNAV13_RS23240 or ACINNAV13_RS10080 or ACINNAV13_RS23175 or ACINNAV13_RS14265.
- 7-methyl-3-hydroxy-octanoyl-ACP => 7-methyl-trans-oct-2-enoyl-ACP + Water in the cytosol. 7-methyl-3-hydroxy-octanoyl-ACP hydro-lyase (EC 4.2.1.59), no gene assigned.
- 7-methyl-trans-oct-2-enoyl-ACP + proton + Nicotinamide adenine dinucleotide - reduced => 7-methyl-octanoyl-ACP + Nicotinamide adenine dinucleotide in the cytosol. 7-methyl-trans-oct-2-enoyl-ACPNAD+ oxidoreductase (A-specific) (EC 1.3.1.9), encoded by ACINNAV13_RS17360.
- 7-methyl-octanoyl-ACP + proton + Malonyl-[acyl-carrier protein] => 9-methyl-3-oxo-decanoyl-ACP + acyl carrier protein + Carbon dioxide in the cytosol. 7-methyl-octanoyl-ACPmalonyl-[acyl-carrier-protein] C-acyltransferase (decarboxylating) (EC 2.3.1.41), encoded by unknown gene and ACINNAV13_RS20330.
- 9-methyl-3-oxo-decanoyl-ACP + proton + Nicotinamide adenine dinucleotide phosphate - reduced <=> 9-methyl-3-hydroxy-decanoyl-ACP + Nicotinamide adenine dinucleotide phosphate in the cytosol. 9-methyl-3-oxo-decanoyl-ACPNADP+ oxidoreductase (EC 1.1.1.100), encoded by ACINNAV13_RS14265 or ACINNAV13_RS07920 or ACINNAV13_RS23240 or ACINNAV13_RS23175 or ACINNAV13_RS10080.
- 9-methyl-3-hydroxy-decanoyl-ACP => 9-methyl-trans-dec-2-enoyl-ACP + Water in the cytosol. 9-methyl-3-hydroxy-decanoyl-ACP hydro-lyase (EC 4.2.1.59), no gene assigned.
- 9-methyl-trans-dec-2-enoyl-ACP + proton + Nicotinamide adenine dinucleotide - reduced => 9-methyl-decanoyl-ACP + Nicotinamide adenine dinucleotide in the cytosol. 9-methyl-trans-dec-2-enoyl-ACPNAD+ oxidoreductase (A-specific) (EC 1.3.1.9), encoded by ACINNAV13_RS17360.
- 9-methyl-decanoyl-ACP + proton + Malonyl-[acyl-carrier protein] => 11-methyl-3-oxo-dodecanoyl-ACP + acyl carrier protein + Carbon dioxide in the cytosol. 9-methyl-decanoyl-ACPmalonyl-[acyl-carrier-protein] C-acyltransferase (decarboxylating) (EC 2.3.1.41), encoded by unknown gene and ACINNAV13_RS20330.
- 11-methyl-3-oxo-dodecanoyl-ACP + proton + Nicotinamide adenine dinucleotide phosphate - reduced <=> 11-methyl-3-hydroxy-dodecanoyl-ACP + Nicotinamide adenine dinucleotide phosphate in the cytosol. 11-methyl-3-oxo-dodecanoyl-ACPNADP+ oxidoreductase (EC 1.1.1.100), encoded by ACINNAV13_RS14265 or ACINNAV13_RS10080 or ACINNAV13_RS23175 or ACINNAV13_RS23240 or ACINNAV13_RS07920.
- 11-methyl-3-hydroxy-dodecanoyl-ACP => 11-methyl-trans-dodec-2-enoyl-ACP + Water in the cytosol. 11-methyl-3-hydroxy-dodecanoyl-ACP hydro-lyase (EC 4.2.1.59), no gene assigned.
- 11-methyl-trans-dodec-2-enoyl-ACP + proton + Nicotinamide adenine dinucleotide - reduced => 11-methyl-dodecanoyl-ACP + Nicotinamide adenine dinucleotide in the cytosol. 11-methyl-trans-dodec-2-enoyl-ACPNAD+ oxidoreductase (A-specific) (EC 1.3.1.9), encoded by ACINNAV13_RS17360.
- 2-methylbutanoyl-ACP,2-methylbutyryl-ACP + proton + Malonyl-[acyl-carrier protein] => 4-methyl-3-oxo-hexanoyl-ACP + acyl carrier protein + Carbon dioxide in the cytosol. 4-methyl-3-oxo-hexanoyl-ACPmalonyl-[acyl-carrier-protein] C-acyltransferase (decarboxylating) (EC 2.3.1.41), encoded by unknown gene and ACINNAV13_RS20330.
- 4-methyl-3-oxo-hexanoyl-ACP + proton + Nicotinamide adenine dinucleotide phosphate - reduced <=> 4-methyl-3-hydroxy-hexanoyl-ACP + Nicotinamide adenine dinucleotide phosphate in the cytosol. 4-methyl-3-oxo-hexanoyl-ACPNADP+ oxidoreductase (EC 1.1.1.100), encoded by ACINNAV13_RS23175 or ACINNAV13_RS10080 or ACINNAV13_RS23240 or ACINNAV13_RS07920 or ACINNAV13_RS14265.
- 4-methyl-3-hydroxy-hexanoyl-ACP => 4-methyl-trans-hex-2-enoyl-ACP + Water in the cytosol. 4-methyl-3-hydroxy-hexanoyl-ACP hydro-lyase (EC 4.2.1.59), no gene assigned.
- 4-methyl-trans-hex-2-enoyl-ACP + proton + Nicotinamide adenine dinucleotide - reduced => 4-methyl-hexanoyl-ACP + Nicotinamide adenine dinucleotide in the cytosol. 4-methyl-trans-hex-2-enoyl-ACPNAD+ oxidoreductase (A-specific) (EC 1.3.1.9), encoded by ACINNAV13_RS17360.
- 4-methyl-hexanoyl-ACP + proton + Malonyl-[acyl-carrier protein] => 6-methyl-3-oxo-octanoyl-ACP + acyl carrier protein + Carbon dioxide in the cytosol. 4-methyl-hexanoyl-ACPmalonyl-[acyl-carrier-protein] C-acyltransferase (decarboxylating) (EC 2.3.1.41), encoded by ACINNAV13_RS20330 and unknown gene.
- 6-methyl-3-oxo-octanoyl-ACP + proton + Nicotinamide adenine dinucleotide phosphate - reduced <=> 6-methyl-3-hydroxy-octanoyl-ACP + Nicotinamide adenine dinucleotide phosphate in the cytosol. 6-methyl-3-oxo-octanoyl-ACPNADP+ oxidoreductase (EC 1.1.1.100), encoded by ACINNAV13_RS23175 or ACINNAV13_RS10080 or ACINNAV13_RS07920 or ACINNAV13_RS23240 or ACINNAV13_RS14265.
- 6-methyl-3-hydroxy-octanoyl-ACP => 6-methyl-trans-oct-2-enoyl-ACP + Water in the cytosol. 6-methyl-3-hydroxy-octanoyl-ACP hydro-lyase (EC 4.2.1.59), no gene assigned.
- 6-methyl-trans-oct-2-enoyl-ACP + proton + Nicotinamide adenine dinucleotide - reduced => 6-methyl-octanoyl-ACP + Nicotinamide adenine dinucleotide in the cytosol. 6-methyl-trans-oct-2-enoyl-ACPNAD+ oxidoreductase (A-specific) (EC 1.3.1.9), encoded by ACINNAV13_RS17360.

Subsystem: Fatty acid synthesis